One subsystem of new_model_v2 (LewisLabUCSD/celegans_reconciliation), a genome-scale metabolic model of an organism or community that the file does not name: 12 reactions and 23 genes.

- H+ + NADPH + Oxidized glutathione -> NADP+ + 2 Reduced glutathione in the mitochondrion. glutathione:NADP+ oxidoreductase, encoded by ZK637.10.
- H2O + Reduced glutathione <-> L-Glutamate + Cys-Gly in the cytosol. glutathione gamma-glutamylaminopeptidase, encoded by C53D5.5 or H14N18.4 or T03D8.6 or T19H12.6 or Y7A9A.1 or Y97E10AR.2.
- H2O + Cys-Gly -> Glycine + L-Cysteine in the cytosol. L-cysteinylglycine dipeptidase, encoded by (ZK353.6 or W07G4.4) or T07F10.1.
- ATP + L-Glutamate + L-Cysteine -> ADP + H+ + Phosphate + gamma-L-Glutamyl-L-cysteine in the cytosol. L-glutamate:L-cysteine gamma-ligase (ADP-forming), encoded by F37B12.2 or E01A2.1.
- ATP + Glycine + gamma-L-Glutamyl-L-cysteine -> ADP + H+ + Phosphate + Reduced glutathione in the cytosol. gamma-L-glutamyl-L-cysteine:glycine ligase (ADP-forming), encoded by M176.2.
- L-Alanine + Reduced glutathione -> Cys-Gly + 5-L-Glutamyl-L-alanine in the cytosol. glutathione:L-amino-acid 5-glutamyltransferase, encoded by C53D5.5 or H14N18.4 or T03D8.6 or T19H12.6 or Y7A9A.1 or Y97E10AR.2.
- 5-L-Glutamyl-L-alanine -> L-Alanine + 5-Oxoproline in the cytosol. (5-L-Glutamyl)-L-alanine 5-glutamyltransferase (cyclizing), encoded by C44B7.7.
- ATP + 2 H2O + 5-Oxoproline -> ADP + H+ + Phosphate + L-Glutamate in the cytosol. 5-oxo-L-proline amidohydrolase (ATP-hydrolysing), encoded by Y38F2AR.12.
- Hydrogen peroxide + 2 Reduced glutathione <-> 2 H2O + Oxidized glutathione in the cytosol. glutathione:hydrogen-peroxide oxidoreductase, encoded by F26E4.12 or R05H10.5 or C11E4.2 or Y94H6A.4 or C11E4.1 or R03G5.5 or F55A3.5.
- H+ + NADPH + Oxidized glutathione -> NADP+ + 2 Reduced glutathione in the cytosol. glutathione:NADP+ oxidoreductase, encoded by C46F11.2.
- 2 Reduced glutathione + Dehydroascorbate -> Oxidized glutathione + L-Ascorbate in the cytosol. glutathione dehydrogenase (ascorbate), encoded by unknown gene.
- gamma-L-Glutamyl-L-cysteine -> L-Cysteine + 5-Oxoproline in the cytosol. (5-L-Glutamyl)-L-cysteine 5-glutamyltransferase (cyclizing), encoded by C44B7.7.

Genes: C53D5.5, H14N18.4, T03D8.6, T19H12.6, Y7A9A.1, Y97E10AR.2, C44B7.7, Y38F2AR.12, F37B12.2, E01A2.1, M176.2, ZK353.6, W07G4.4, T07F10.1, C46F11.2, F26E4.12, R05H10.5, C11E4.2, Y94H6A.4, C11E4.1, R03G5.5, F55A3.5, ZK637.10

Subsystem: Glutathione metabolism